Plant polysaccharide degradation in Escherichia coli 93 0055
Subsystem of AGORA2 Escherichia coli 93 0055, a genome-scale metabolic model of Escherichia coli 93 0055, version 2.01. It holds 6 reactions and 5 genes.

1. UDP-apiose:apigenin 7-O-beta-D-glucoside 2-O-beta-D-apiofuranosyltransferase (ABGAFT)
   Apigenin 7-O-beta-D-glucoside + UDP-apiose <=> Apigenin 7-O-[beta-D-apiosyl-(1->2)-beta-D-glucoside] + H+ + UDP  (cytosol)
   Genes: BE32_RS23050

2. ATP:L-arabinose 1-phosphotransferase (ARABPT)
   L-arabinose + ATP <=> ADP + beta-L-Arabinose 1-phosphate  (cytosol)
   Genes: BE32_RS03165 or WP_000144081.1

3. a-galactosidase (melibiose) (GALS3), EC 3.2.1.22
   H2O + Melibiose => D-Galactose + D-glucose  (cytosol)
   Genes: BE32_RS02050

4. a-galactosidase (stachyose) (STYSGH), EC 3.2.1.22
   H2O + Stachyose <=> D-Galactose + Raffinose  (cytosol)
   Genes: BE32_RS02050

5. Raffinose galactohydrolase (RAFGH), EC 3.2.1.22
   H2O + Raffinose => D-Galactose + Sucrose  (cytosol)
   Genes: BE32_RS02050

6. Vicianin hydrolase (VCNH)
   Benzaldehyde cyanohydrin + Vicianose <=> H2O + (R)-Vicianin  (cytosol)
   Genes: BE32_RS04215

Genes: BE32_RS23050, BE32_RS03165, WP_000144081.1, BE32_RS02050, BE32_RS04215